One subsystem of IGPS (BioSystemsUM/BioISO), a genome-scale metabolic model of Escherichia coli str. K-12 substr. MG1655: 9 reactions and 12 genes.

- L-Alanine ⇌ D-Alanine in the cytoplasm. alanine racemase (EC 5.1.1.1), encoded by dadX [b1190] or alr [b4053].
- D-Alanine + FAD + H2O → FADH2 + Ammonium + Pyruvate in the cytoplasm. D-Amino acid dehydrogenase (EC 1.4.99.1), encoded by dadA [b1189].
- 2-Oxoglutarate + L-Alanine ⇌ L-Glutamate + Pyruvate in the cytoplasm. L-alanine transaminase (EC 2.6.1.2), encoded by alaA [b2290] or alaC [b2379].
- 2-Oxoglutarate + L-Aspartate ⇌ L-Glutamate + Oxaloacetate in the cytoplasm. aspartate transaminase (EC 2.6.1.1), encoded by aspC [b0928].
- L-Asparagine + H2O → L-Aspartate + Ammonium in the periplasm. L-asparaginase (EC 3.5.1.1), encoded by ansB [b2957].
- L-Asparagine + H2O → L-Aspartate + Ammonium in the cytoplasm. L-asparaginase (EC 3.5.1.1), encoded by ansA [b1767] or iaaA [b0828].
- L-Aspartate + ATP + L-Glutamine + H2O → AMP + L-Asparagine + L-Glutamate + H+ + Diphosphate in the cytoplasm. asparagine synthase (glutamine-hydrolysing) (EC 6.3.5.4), encoded by asnB [b0674].
- L-Aspartate + ATP + Ammonium → AMP + L-Asparagine + H+ + Diphosphate in the cytoplasm. asparagine synthetase (EC 6.3.1.1), encoded by asnA [b3744].
- L-Aspartate → Fumarate + Ammonium in the cytoplasm. L-aspartase (EC 4.3.1.1), encoded by aspA [b4139].

Genes: dadX, alr, alaA, alaC, ansA, iaaA, ansB, asnB, asnA, aspA, aspC, dadA

Subsystem: Alanine and Aspartate Metabolism